One subsystem of SRR9220275.asm1 (Gibbons-Lab/2021_microbiome_course_data), a genome-scale metabolic model of an organism or community that the file does not name: 116 reactions and 54 genes.
The model file names no subsystems; reactions are grouped by the subsystem or pathway that their identifiers have in BiGG, VMH, KEGG or MetaCyc, so a group may be only a fragment of its pathway.

1. 2',3'-cyclic-nucleotide phosphodiesterase (UMP) (periplasm), EC 3.1.4.16
   2',3'-Cyclic UMP + H2O → 3 UMP + H+  (periplasm)
   Genes: k141_83_115
   Rhea 27878, 27879; KEGG R03538; MetaNetX MNXR94723

2. 3'-nucleotidase (UMP) (periplasm), EC 3.1.3.6
   3 UMP + H2O → Phosphate + Uridine  (periplasm)
   Genes: k141_83_115
   Rhea 27890, 27891; KEGG R01877; MetaNetX MNXR94932

3. 2',3'-cyclic-nucleotide phosphodiesterase (CMP) (periplasm), EC 3.1.4.16
   2',3'-Cyclic CMP + H2O → 3 CMP + H+  (periplasm)
   Genes: k141_83_115
   Rhea 27882, 27883; KEGG R03929; MetaNetX MNXR94724

4. 3'-nucleotidase (CMP) (periplasm), EC 3.1.3.6
   3 CMP + H2O → Cytidine + Phosphate  (periplasm)
   Genes: k141_83_115
   Rhea 27894, 27895; KEGG R02370; MetaNetX MNXR94934

5. 2',3'-cyclic-nucleotide phosphodiesterase (AMP) (periplasm), EC 3.1.4.16
   2',3'-Cyclic AMP + H2O → 3 AMP + H+  (periplasm)
   Genes: k141_83_115
   Rhea 27886, 27887; KEGG R03537; MetaNetX MNXR94722

6. 3'-nucleotidase (AMP) (periplasm), EC 3.1.3.6
   3 AMP + H2O → Adenosine + Phosphate  (periplasm)
   Genes: k141_83_115
   Rhea 27898, 27899; KEGG R01562; MetaNetX MNXR94935

7. 2',3'-cyclic-nucleotide phosphodiesterase (GMP) (periplasm), EC 3.1.4.16
   2',3'-Cyclic GMP + H2O → Guanosine 3 phosphate + H+  (periplasm)
   Genes: k141_83_115
   Rhea 27858, 27859; KEGG R05135; MetaNetX MNXR94725

8. 3'-nucleotidase (GMP) (periplasm), EC 3.1.3.6
   Guanosine 3 phosphate + H2O → Guanosine + Phosphate  (periplasm)
   Genes: k141_83_115
   Rhea 27862, 27863; KEGG R02148; MetaNetX MNXR94936

9. Adenylate kinase, EC 2.7.4.3
   AMP + ATP ⇌ 2 ADP  (cytosol)
   Genes: k141_38_32
   Rhea 12973, 12974; KEGG R00127; MetaNetX MNXR95450

10. Adentylate kinase (GTP), EC 2.7.4.10, 2.7.4.4
   AMP + GTP ⇌ ADP + GDP  (cytosol)
   Genes: k141_34_76 or k141_38_32
   Rhea 29863, 29864; MetaNetX MNXR95452

11. Adenylate cyclase, EC 4.6.1.1
   ATP → CAMP + Diphosphate  (cytosol)
   Genes: k141_39_156
   Rhea 15389, 15390; KEGG R00089; MetaNetX MNXR95444

12. 3',5'-cyclic-nucleotide phosphodiesterase, EC 3.1.4.17, 3.1.4.53
   CAMP + H2O → AMP + H+  (cytosol)
   Genes: k141_26_2
   Rhea 25277, 25278; KEGG R00191; MetaNetX MNXR95886

13. ADPribose diphosphatase, EC 3.6.1.13
   ADPribose + H2O → AMP + 2 H+ + Alpha-D-Ribose 5-phosphate  (cytosol)
   Genes: k141_42_95
   MetaNetX MNXR95480

14. Ap4A synthetase, EC 2.7.7
   2 ATP + H+ → P1,P4-Bis(5'-adenosyl) tetraphosphate + Diphosphate  (cytosol)
   Genes: k141_34_105
   Rhea 34935, 34936; MetaNetX MNXR95858

15. Ap4A hydrolase, EC 3.6.1.41
   P1,P4-Bis(5'-adenosyl) tetraphosphate + H2O → 2 ADP + 2 H+  (cytosol)
   Rhea 24252, 24253; KEGG R00125; MetaNetX MNXR95856

16. ATP amine hydrolysis (spontaneous), EC 3.5.4.17, 3.5.4.18
   ATP + H2O + H+ → ITP + Ammonium  (cytosol)
   Genes: none (spontaneous)
   Rhea 13037, 13038; KEGG R00088; MetaNetX MNXR96130

17. Adentylate kinase (ITP)
   AMP + ITP ⇌ ADP + IDP  (cytosol)
   Genes: k141_38_32
   Rhea 29867, 29868; MetaNetX MNXR95453

18. Nucleoside-triphosphatase (ITP), EC 3.6.1.5
   H2O + ITP → H+ + IDP + Phosphate  (cytosol)
   Genes: k141_34_84
   Rhea 28330, 28331; KEGG R00719; MetaNetX MNXR100892

19. Nucleoside triphosphate pyrophosphorylase (itp), EC 3.6.1.-, 3.6.1.8, 3.6.1.9
   H2O + ITP → H+ + IMP + Diphosphate  (cytosol)
   Genes: k141_82_25
   Rhea 29399, 29400; KEGG R00720; MetaNetX MNXR102056

20. Cytosine deaminase, EC 3.5.4.1
   Cytosine + H2O + H+ → Ammonium + Uracil  (cytosol)
   Genes: k141_12_3
   Rhea 20605, 20606; KEGG R00974; MetaNetX MNXR96927

21. Dihydrouracil dehydrogenase (NAD), EC 1.3.1.1
   5,6-dihydrouracil + NAD+ ⇌ H+ + NADH + Uracil  (cytosol)
   Genes: k141_34_14 or k141_43_64
   Rhea 20189, 20190; KEGG R00977; MetaNetX MNXR97816

22. Deoxyuridine phosphorylase, EC 2.4.2.1, 2.4.2.2, 2.4.2.3, 2.4.2.4
   Deoxyuridine + Phosphate ⇌ 2-Deoxy-D-ribose 1-phosphate + Uracil  (cytosol)
   Genes: k141_75_10 or k141_75_11 or k141_75_19
   Rhea 22824, 22825; KEGG R02484; MetaNetX MNXR97818

23. Purine-nucleoside phosphorylase (Deoxyadenosine), EC 2.4.2.1
   Deoxyadenosine + Phosphate ⇌ 2-Deoxy-D-ribose 1-phosphate + Adenine  (cytosol)
   Genes: k141_75_10 or k141_75_11
   Rhea 27742, 27743; KEGG R02557; MetaNetX MNXR103344

24. Purine-nucleoside phosphorylase (Deoxyguanosine), EC 2.4.2.1, 2.4.2.4
   Deoxyguanosine + Phosphate ⇌ 2-Deoxy-D-ribose 1-phosphate + Guanine  (cytosol)
   Genes: k141_75_10 or k141_75_11
   Rhea 27738, 27739; KEGG R01969; MetaNetX MNXR103346

25. Purine-nucleoside phosphorylase (Deoxyinosine), EC 2.4.2.1, 2.4.2.4
   Deoxyinosine + Phosphate ⇌ 2-Deoxy-D-ribose 1-phosphate + Hypoxanthine  (cytosol)
   Genes: k141_75_10 or k141_75_11
   Rhea 27750, 27751; KEGG R02748; MetaNetX MNXR103348

26. Thymidine phosphorylase, EC 2.4.2.2, 2.4.2.4
   Phosphate + Thymidine ⇌ 2-Deoxy-D-ribose 1-phosphate + Thymine  (cytosol)
   Genes: k141_75_11 or k141_75_19
   Rhea 16037, 16038; KEGG R01570; MetaNetX MNXR104887

27. Hypoxanthine phosphoribosyltransferase (Hypoxanthine), EC 2.4.2.8
   Hypoxanthine + 5-Phospho-alpha-D-ribose 1-diphosphate → IMP + Diphosphate  (cytosol)
   Genes: k141_34_101
   Rhea 17973, 17974; KEGG R01132; MetaNetX MNXR100752

28. Purine-nucleoside phosphorylase (Inosine), EC 2.4.2.1, 2.4.2.15
   Inosine + Phosphate ⇌ Hypoxanthine + Alpha-D-Ribose 1-phosphate  (cytosol)
   Genes: k141_75_10 or k141_75_11
   Rhea 27646, 27647; KEGG R01863; MetaNetX MNXR103347

29. Purine-nucleoside phosphorylase (Adenosine), EC 2.4.2.1
   Adenosine + Phosphate ⇌ Adenine + Alpha-D-Ribose 1-phosphate  (cytosol)
   Genes: k141_62_30 or k141_75_10 or k141_75_11
   Rhea 27642, 27643; KEGG R01561; MetaNetX MNXR103343

30. Adenine deaminase, EC 3.5.4.2
   Adenine + H2O + H+ → Hypoxanthine + Ammonium  (cytosol)
   Genes: k141_24_104 or k141_24_11
   Rhea 23688, 23689; KEGG R01244; MetaNetX MNXR95443

31. Adenine phosphoribosyltransferase, EC 2.4.2.7, 2.4.2.8
   Adenine + 5-Phospho-alpha-D-ribose 1-diphosphate → AMP + Diphosphate  (cytosol)
   Genes: k141_34_101 or k141_34_68 or k141_82_41 or k141_8_47
   Rhea 16609, 16610; KEGG R00190; MetaNetX MNXR95482

32. Purine-nucleoside phosphorylase (Guanosine), EC 2.4.2.1, 2.4.2.15
   Guanosine + Phosphate ⇌ Guanine + Alpha-D-Ribose 1-phosphate  (cytosol)
   Genes: k141_75_10 or k141_75_11
   Rhea 13233, 13234; KEGG R02147; MetaNetX MNXR103345

33. Guanine deaminase, EC 3.5.4.3
   Guanine + H2O + H+ → Ammonium + Xanthine  (cytosol)
   Genes: k141_81_2
   Rhea 14665, 14666; KEGG R01676; MetaNetX MNXR100464

34. Purine-nucleoside phosphorylase (Xanthosine), EC 2.4.2.-, 2.4.2.1
   Phosphate + Xanthosine ⇌ Alpha-D-Ribose 1-phosphate + Xanthine  (cytosol)
   Genes: k141_75_10 or k141_75_11
   Rhea 27638, 27639; KEGG R02297; MetaNetX MNXR103349

35. Pyrimidine-nucleoside phosphorylase (uracil), EC 2.4.2.2, 2.4.2.3
   Phosphate + Uridine ⇌ Alpha-D-Ribose 1-phosphate + Uracil  (cytosol)
   Genes: k141_75_10 or k141_75_19
   Rhea 24388, 24389; KEGG R01876; MetaNetX MNXR103377

36. Uracil phosphoribosyltransferase, EC 2.4.2.9
   5-Phospho-alpha-D-ribose 1-diphosphate + Uracil → Diphosphate + UMP  (cytosol)
   Genes: k141_64_26 or k141_8_38
   Rhea 13017, 13018; KEGG R00966; MetaNetX MNXR105142

37. 5'-nucleotidase (UMP), EC 3.1.3.5
   H2O + UMP → Phosphate + Uridine  (cytosol)
   Genes: k141_12_4 or k141_83_115
   Rhea 29359, 29360; KEGG R00963; MetaNetX MNXR102032

38. Uridine kinase  ATPUridine, EC 2.7.1.213, 2.7.1.48
   ATP + Uridine → ADP + H+ + UMP  (cytosol)
   Genes: k141_66_69
   Rhea 16825, 16826; KEGG R00964; MetaNetX MNXR105162

39. UMP kinase, EC 2.7.4.14, 2.7.4.22, 2.7.4.4
   ATP + UMP ⇌ ADP + UDP  (cytosol)
   Genes: k141_45_5 or k141_79_81 or k141_79_98 or (k141_45_5 and k141_79_81)
   Rhea 24400, 24401; KEGG R00158; MetaNetX MNXR105118

40. Uridine kinase (GTP:Uridine), EC 2.7.1.48
   GTP + Uridine → GDP + H+ + UMP  (cytosol)
   Genes: k141_66_69
   Rhea 27650, 27651; KEGG R00968; MetaNetX MNXR105163

41. Xanthine phosphoribosyltransferase, EC 2.4.2.22, 2.4.2.8
   5-Phospho-alpha-D-ribose 1-diphosphate + Xanthine → Diphosphate + Xanthosine 5'-phosphate  (cytosol)
   Genes: k141_34_101 or k141_70_75
   Rhea 10800, 10801; KEGG R02142; MetaNetX MNXR105243

42. 5'-nucleotidase (XMP), EC 3.1.3.5
   H2O + Xanthosine 5'-phosphate → Phosphate + Xanthosine  (cytosol)
   Genes: k141_12_4 or k141_83_115
   Rhea 28530, 28531; KEGG R02719; MetaNetX MNXR102029

43. Xanthosine hydrolase, EC 3.2.2.1
   H2O + Xanthosine → D-Ribose + Xanthine  (cytosol)
   Genes: k141_23_89
   Rhea 27994, 27995; KEGG R02143; MetaNetX MNXR105245

44. Guanine phosphoribosyltransferase, EC 2.4.2.22, 2.4.2.7, 2.4.2.8
   Guanine + 5-Phospho-alpha-D-ribose 1-diphosphate → GMP + Diphosphate  (cytosol)
   Genes: k141_34_101 or k141_34_68 or k141_82_41
   Rhea 25424, 25425; KEGG R01229; MetaNetX MNXR100409

45. Guanylate kinase (GMP:ATP), EC 2.7.4.8
   ATP + GMP ⇌ ADP + GDP  (cytosol)
   Genes: k141_34_76
   Rhea 20780, 20781; KEGG R00332; MetaNetX MNXR100144

46. 5'-nucleotidase (GMP), EC 3.1.3.5
   GMP + H2O → Guanosine + Phosphate  (cytosol)
   Genes: k141_12_4 or k141_83_115
   Rhea 27714, 27715; KEGG R01227; MetaNetX MNXR100381

47. Cytidylate kinase (CMP), EC 2.7.4.14, 2.7.4.25
   ATP + CMP ⇌ ADP + CDP  (cytosol)
   Genes: k141_79_81 or k141_79_98
   Rhea 11600, 11601; KEGG R00512; MetaNetX MNXR97047

48. Nucleoside-diphosphate kinase (ATP:CDP), EC 2.7.4.6
   ATP + CDP ⇌ ADP + CTP  (cytosol)
   Genes: k141_26_146 or k141_38_32 or k141_39_10
   Rhea 25237, 25238; KEGG R00570; MetaNetX MNXR101936

49. Nucleoside-triphosphatase (CTP), EC 3.6.1.15, 3.6.1.5
   CTP + H2O → CDP + H+ + Phosphate  (cytosol)
   Genes: k141_34_84 or k141_82_25
   Rhea 29387, 29388; KEGG R00569; MetaNetX MNXR102045

50. Pyruvate kinase(4), EC 2.7.1.40
   CDP + H+ + Phosphoenolpyruvate → CTP + Pyruvate  (cytosol)
   Genes: k141_39_10
   KEGG R00572; MetaNetX MNXR103373

51. Nucleoside triphosphate pyrophosphorylase (ctp), EC 3.6.1.65, 3.6.1.8, 3.6.1.9
   CTP + H2O → CMP + H+ + Diphosphate  (cytosol)
   Genes: k141_26_4
   Rhea 27762, 27763; KEGG R00515; MetaNetX MNXR102053

52. Ribonucleoside triphosphate reductase  CTP, EC 1.17.4.2
   CTP + Reduced thioredoxin → DCTP + H2O + Oxidized thioredoxin  (cytosol)
   Genes: k141_26_21 or k141_39_277 or (k141_39_277 and k141_39_278)
   KEGG R02022; MetaNetX MNXR104076

53. Nucleoside-diphosphate kinase (ATP:dCDP), EC 2.7.4.6
   ATP + DCDP ⇌ ADP + DCTP  (cytosol)
   Genes: k141_26_146 or k141_38_32
   Rhea 27678, 27679; KEGG R02326; MetaNetX MNXR101939

54. Nucleoside triphosphate pyrophosphorylase (dctp), EC 3.6.1.12, 3.6.1.65, 3.6.1.9
   DCTP + H2O → DCMP + H+ + Diphosphate  (cytosol)
   Genes: k141_26_4
   Rhea 22636, 22637; KEGG R01668; MetaNetX MNXR97203

55. Cytidylate kinase (dCMP), EC 2.7.4.13, 2.7.4.14, 2.7.4.25
   ATP + DCMP ⇌ ADP + DCDP  (cytosol)
   Genes: k141_79_81 or k141_79_98
   Rhea 25094, 25095; KEGG R01665; MetaNetX MNXR97053

56. 5'-nucleotidase (dCMP), EC 3.1.3.5, 3.1.3.89
   DCMP + H2O → Deoxycytidine + Phosphate  (cytosol)
   Genes: k141_12_4 or k141_83_115
   Rhea 29363, 29364; KEGG R01664; MetaNetX MNXR102033

57. Deoxycytidine deaminase, EC 3.5.4.5
   Deoxycytidine + H2O + H+ → Deoxyuridine + Ammonium  (cytosol)
   Genes: k141_75_17
   Rhea 13433, 13434; KEGG R02485; MetaNetX MNXR97207

58. Deoxyuridine kinase (ATP:Deoxyuridine), EC 2.7.1.145, 2.7.1.21
   ATP + Deoxyuridine → ADP + DUMP + H+  (cytosol)
   Genes: k141_64_20
   Rhea 28206, 28207; KEGG R02099; MetaNetX MNXR97817

59. 5'-nucleotidase (dUMP), EC 3.1.3.5, 3.1.3.89
   DUMP + H2O → Deoxyuridine + Phosphate  (cytosol)
   Genes: k141_12_4
   Rhea 29355, 29356; KEGG R02102; MetaNetX MNXR102028

60. Thymidylate synthase, EC 2.1.1.45
   DUMP + 5,10-Methylenetetrahydrofolate → 7,8-Dihydrofolate + DTMP  (cytosol)
   Genes: k141_69_47
   Rhea 12104, 12105; KEGG R02101; MetaNetX MNXR104889

61. DTMP kinase, EC 2.7.4.12, 2.7.4.13, 2.7.4.9
   ATP + DTMP ⇌ ADP + DTDP  (cytosol)
   Genes: k141_39_285
   Rhea 13517, 13518; KEGG R02094; MetaNetX MNXR97804

62. Nucleoside-diphosphate kinase (ATP:dTDP), EC 2.7.4.6
   ATP + DTDP ⇌ ADP + DTTP  (cytosol)
   Genes: k141_26_146 or k141_38_32
   Rhea 27682, 27683; KEGG R02093; MetaNetX MNXR101937

63. Nucleoside triphosphate pyrophosphorylase (dttp), EC 3.6.1.19, 3.6.1.9
   DTTP + H2O → DTMP + H+ + Diphosphate  (cytosol)
   Genes: k141_66_100
   Rhea 28534, 28535; KEGG R11323; MetaNetX MNXR97809

64. 5'-nucleotidase (dTMP), EC 3.1.3.35, 3.1.3.5, 3.1.3.89
   DTMP + H2O → Phosphate + Thymidine  (cytosol)
   Genes: k141_12_4 or k141_83_115
   Rhea 11080, 11081; KEGG R01569; MetaNetX MNXR102035

65. Thymidine kinase (ATP:thymidine), EC 2.7.1.145, 2.7.1.21
   ATP + Thymidine → ADP + DTMP + H+  (cytosol)
   Genes: k141_64_20
   Rhea 19129, 19130; KEGG R01567; MetaNetX MNXR104885

66. Uridylate kinase (dUMP), EC 2.7.4.13, 2.7.4.4, 2.7.4.9
   ATP + DUMP ⇌ ADP + DUDP  (cytosol)
   Genes: k141_39_285 or k141_45_5 or k141_79_81
   Rhea 30655, 30656; KEGG R02098; MetaNetX MNXR105160

67. Nucleoside-diphosphate kinase (ATP:dUDP), EC 2.7.4.6
   ATP + DUDP ⇌ ADP + DUTP  (cytosol)
   Genes: k141_26_146 or k141_38_32
   Rhea 28582, 28583; KEGG R02331; MetaNetX MNXR101938

68. DUTP diphosphatase, EC 3.6.1.-, 3.6.1.23, 3.6.1.9
   DUTP + H2O → DUMP + H+ + Diphosphate  (cytosol)
   Genes: k141_34_38
   Rhea 10248, 10249; KEGG R02100; MetaNetX MNXR97822

69. Ribonucleoside-triphosphate reductase (CTP) (flavodoxin)
   CTP + Flavodoxin (reduced) - obsolete → DCTP + Flavodoxin (oxidized) - obsolete + H2O  (cytosol)
   Genes: k141_39_277 or (k141_39_277 and k141_39_278)
   MetaNetX MNXR104077

70. Ribonucleoside-diphosphate reductase (CDP), EC 1.17.4.1
   CDP + Reduced thioredoxin → DCDP + H2O + Oxidized thioredoxin  (cytosol)
   Genes: k141_24_140 or k141_26_21 or (k141_24_139 and k141_24_140) or (k141_24_140 and k141_26_21)
   KEGG R02024; MetaNetX MNXR104064

71. Ribonucleoside-diphosphate reductase (CDP) (glutaredoxin)
   CDP + Glutaredoxin (reduced) → DCDP + Glutaredoxin (oxidized) + H2O  (cytosol)
   Genes: k141_24_140 or (k141_24_139 and k141_24_140)
   MetaNetX MNXR104065

72. Deoxyadenylate kinase, EC 2.7.4.11, 2.7.4.13, 2.7.4.3
   ATP + DAMP ⇌ ADP + DADP  (cytosol)
   Genes: k141_38_32
   Rhea 23100, 23101; KEGG R01547; MetaNetX MNXR96117

73. Nucleoside-diphosphate kinase (ATP:dADP), EC 2.7.4.6
   ATP + DADP ⇌ ADP + DATP  (cytosol)
   Genes: k141_26_146 or k141_38_32
   Rhea 27674, 27675; KEGG R01137; MetaNetX MNXR101940

74. DATP amine hydrolysis (spontaneous)
   DATP + H2O + H+ → DITP(4-) + Ammonium  (cytosol)
   Genes: none (spontaneous)
   MetaNetX MNXR97174

75. Nucleoside-triphosphatase (dITP)
   DITP(4-) + H2O → DIDP; 2'-deoxyinosine-5'-diphosphate(3-) + H+ + Phosphate  (cytosol)
   Genes: k141_82_25
   Rhea 30859, 30860; MetaNetX MNXR102040

76. Nucleoside triphosphate pyrophosphorylase (ditp), EC 3.6.1.-, 3.6.1.66
   DITP(4-) + H2O → DIMP C10H12N4O7P + H+ + Diphosphate  (cytosol)
   Genes: k141_82_25
   Rhea 28342, 28343; KEGG R03531; MetaNetX MNXR102050

77. 5'-nucleotidase (dIMP)
   DIMP C10H12N4O7P + H2O → Deoxyinosine + Phosphate  (cytosol)
   Rhea 29383, 29384; MetaNetX MNXR102031

78. GTP diphosphohydrolase, EC 3.6.1.5
   GTP + 2 H2O → GMP + 2 H+ + 2 Phosphate  (cytosol)
   Genes: k141_24_32
   MetaNetX MNXR100458

79. GTP amine hydrolysis (spontaneous)
   GTP + H2O + H+ → Ammonium + XTP  (cytosol)
   Genes: none (spontaneous)
   MetaNetX MNXR100459

80. Nucleoside triphosphate pyrophosphorylase (xtp), EC 3.6.1.-, 3.6.1.66
   H2O + XTP → H+ + Diphosphate + Xanthosine 5'-phosphate  (cytosol)
   Genes: k141_82_25
   Rhea 28610, 28611; KEGG R02720; MetaNetX MNXR102051

81. Guanylate cyclase, EC 4.6.1.1, 4.6.1.2
   GTP → 3',5'-Cyclic GMP + Diphosphate  (cytosol)
   Genes: k141_75_105
   Rhea 13665, 13666; KEGG R00434; MetaNetX MNXR100463

82. 3',5'-cyclic-nucleotide phosphodiesterase, EC 3.1.4.17, 3.1.4.35
   3',5'-Cyclic GMP + H2O → GMP + H+  (cytosol)
   Genes: k141_26_2
   Rhea 16957, 16958; KEGG R01234; MetaNetX MNXR100078

83. Nucleoside-diphosphate kinase (ATP:GDP), EC 2.7.4.6
   ATP + GDP ⇌ ADP + GTP  (cytosol)
   Genes: k141_26_146 or k141_38_32 or k141_39_10
   Rhea 27686, 27687; KEGG R00330; MetaNetX MNXR96119

84. Nucleoside-diphosphate kinase (ATP:UDP), EC 2.7.4.6
   ATP + UDP ⇌ ADP + UTP  (cytosol)
   Genes: k141_26_146 or k141_38_32
   Rhea 25098, 25099; KEGG R00156; MetaNetX MNXR101935

85. Nucleoside triphosphate pyrophosphorylase (utp), EC 3.6.1.8, 3.6.1.9
   H2O + UTP → H+ + Diphosphate + UMP  (cytosol)
   Genes: k141_66_100
   Rhea 29395, 29396; KEGG R00662; MetaNetX MNXR102055

86. Ribonucleoside triphosphate reductase  UTP, EC 1.17.4.2
   Reduced thioredoxin + UTP → DUTP + H2O + Oxidized thioredoxin  (cytosol)
   Genes: k141_26_21 or k141_39_277 or (k141_39_277 and k141_39_278)
   KEGG R02023; MetaNetX MNXR104079

87. Ribonucleoside-triphosphate reductase (UTP) (flavodoxin)
   Flavodoxin (reduced) - obsolete + UTP → DUTP + Flavodoxin (oxidized) - obsolete + H2O  (cytosol)
   Genes: k141_39_277 or (k141_39_277 and k141_39_278)
   MetaNetX MNXR104080

88. Nicotinate-nucleotide adenylyltransferase, EC 2.7.7.1, 2.7.7.18
   ATP + H+ + Nicotinate D-ribonucleotide ⇌ Deamino-NAD+ + Diphosphate  (cytosol)
   Genes: k141_39_100
   Rhea 22860, 22861; KEGG R03005; MetaNetX MNXR101978

89. 5'-nucleotidase (CMP), EC 3.1.3.5, 3.1.3.91
   CMP + H2O → Cytidine + Phosphate  (cytosol)
   Genes: k141_12_4 or k141_83_115
   Rhea 29367, 29368; KEGG R00511; MetaNetX MNXR102034

90. Cytidine deaminase, EC 3.5.4.5
   Cytidine + H2O + H+ → Ammonium + Uridine  (cytosol)
   Genes: k141_75_17
   Rhea 16069, 16070; KEGG R01878; MetaNetX MNXR97039

91. ATP:cytidine 5'-phosphotransferase, EC 2.7.1.213, 2.7.1.48
   ATP + Cytidine → ADP + CMP + H+  (cytosol)
   Genes: k141_66_69
   Rhea 24674, 24675; KEGG R00513; MetaNetX MNXR97041

92. Cytidine kinase (GTP), EC 2.7.1.213, 2.7.1.48
   Cytidine + GTP → CMP + GDP + H+  (cytosol)
   Genes: k141_66_69
   Rhea 28162, 28163; KEGG R00517; MetaNetX MNXR97042

93. 5'-nucleotidase (dAMP), EC 3.1.3.5, 3.1.3.89
   DAMP + H2O → Deoxyadenosine + Phosphate  (cytosol)
   Genes: k141_12_4
   Rhea 29371, 29372; KEGG R02088; MetaNetX MNXR102036

94. Deoxyadenosine deaminase, EC 3.5.4.4
   Deoxyadenosine + H2O + H+ → Deoxyinosine + Ammonium  (cytosol)
   Genes: k141_12_3
   Rhea 28190, 28191; KEGG R02556; MetaNetX MNXR97076

95. 5'-nucleotidase (AMP), EC 3.1.3.5
   AMP + H2O → Adenosine + Phosphate  (cytosol)
   Genes: k141_12_4 or k141_83_115
   Rhea 29375, 29376; KEGG R00183; MetaNetX MNXR102037

96. Adenosine deaminase, EC 3.5.4.4
   Adenosine + H2O + H+ → Inosine + Ammonium  (cytosol)
   Genes: k141_12_3
   Rhea 24408, 24409; KEGG R01560; MetaNetX MNXR95432

97. Inosine hydrolase, EC 3.2.2.1, 3.2.2.2, 3.2.2.8
   H2O + Inosine → Hypoxanthine + D-Ribose  (cytosol)
   Genes: k141_23_89
   Rhea 16657, 16658; KEGG R01770; MetaNetX MNXR100844

98. Adenosine kinase, EC 2.7.1.20, 2.7.1.74
   Adenosine + ATP → ADP + AMP + H+  (cytosol)
   Genes: k141_38_32 or k141_66_26
   Rhea 20824, 20825; KEGG R00185; MetaNetX MNXR95456

99. Nucleoside-triphosphatase (GTP), EC 3.6.1.15, 3.6.1.5, 3.6.5.1, 3.6.5.2, 3.6.5.3, 3.6.5.4, 3.6.5.5, 3.6.5.6
   GTP + H2O → GDP + H+ + Phosphate  (cytosol)
   Genes: k141_34_84 or k141_39_306 or k141_45_16 or k141_75_2 or (k141_75_1 and k141_75_2 and k141_82_25)
   Rhea 19669, 19670; KEGG R00335; MetaNetX MNXR102043

100. Nucleoside triphosphate pyrophosphorylase (gtp), EC 3.6.1.-, 3.6.1.8, 3.6.1.9
   GTP + H2O → GMP + H+ + Diphosphate  (cytosol)
   Genes: k141_26_4
   Rhea 29391, 29392; KEGG R00426; MetaNetX MNXR102052

101. Pyruvate kinase(2), EC 2.7.1.40
   H+ + Phosphoenolpyruvate + UDP → Pyruvate + UTP  (cytosol)
   Genes: k141_39_10
   KEGG R00659; MetaNetX MNXR103372

102. Pyruvate kinase(3), EC 2.7.1.40
   GDP + H+ + Phosphoenolpyruvate → GTP + Pyruvate  (cytosol)
   Genes: k141_39_10
   Rhea 30295, 30296; KEGG R00430; MetaNetX MNXR100460

103. Ribonucleoside-diphosphate reductase (ADP), EC 1.17.4.1
   ADP + Reduced thioredoxin → DADP + H2O + Oxidized thioredoxin  (cytosol)
   Genes: k141_24_139 or k141_24_140 or k141_26_21 or (k141_24_139 and k141_24_140) or (k141_24_140 and k141_26_21)
   KEGG R02017; MetaNetX MNXR104060

104. Ribonucleoside-diphosphate reductase (ADP) (glutaredoxin)
   ADP + Glutaredoxin (reduced) → DADP + Glutaredoxin (oxidized) + H2O  (cytosol)
   Genes: k141_24_140 or (k141_24_139 and k141_24_140)
   MetaNetX MNXR104061

105. Ribonucleoside-diphosphate reductase (GDP), EC 1.17.4.1
   GDP + Reduced thioredoxin → DGDP + H2O + Oxidized thioredoxin  (cytosol)
   Genes: k141_24_140 or k141_26_21 or (k141_24_139 and k141_24_140) or (k141_24_140 and k141_26_21)
   KEGG R02019; MetaNetX MNXR104062

106. Deoxyguanylate kinase (dGMP:ATP), EC 2.7.4.12, 2.7.4.13, 2.7.4.8
   ATP + DGMP ⇌ ADP + DGDP  (cytosol)
   Genes: k141_34_76
   Rhea 12697, 12698; KEGG R02090; MetaNetX MNXR97320

107. Nucleoside-diphosphate kinase (ATP:dGDP), EC 2.7.4.6
   ATP + DGDP ⇌ ADP + DGTP  (cytosol)
   Genes: k141_26_146 or k141_38_32
   Rhea 27690, 27691; KEGG R01857; MetaNetX MNXR96118

108. Nucleoside triphosphate pyrophosphorylase (dgtp), EC 3.6.1.-, 3.6.1.19, 3.6.1.9
   DGTP + H2O → DGMP + H+ + Diphosphate  (cytosol)
   Genes: k141_26_4
   Rhea 28362, 28363; KEGG R01855; MetaNetX MNXR102049

109. 5'-nucleotidase (dGMP), EC 3.1.3.5, 3.1.3.89
   DGMP + H2O → Deoxyguanosine + Phosphate  (cytosol)
   Genes: k141_12_4 or k141_83_115
   Rhea 29379, 29380; KEGG R01968; MetaNetX MNXR102038

110. Ribonucleoside-diphosphate reductase (GDP) (glutaredoxin)
   GDP + Glutaredoxin (reduced) → DGDP + Glutaredoxin (oxidized) + H2O  (cytosol)
   Genes: k141_24_140 or (k141_24_139 and k141_24_140)
   MetaNetX MNXR104063

111. Ribonucleoside-diphosphate reductase (UDP), EC 1.17.4.1
   Reduced thioredoxin + UDP → DUDP + H2O + Oxidized thioredoxin  (cytosol)
   Genes: k141_24_139 or k141_24_140 or k141_26_21 or (k141_24_139 and k141_24_140) or (k141_24_140 and k141_26_21)
   KEGG R02018; MetaNetX MNXR104066

112. Ribonucleoside-diphosphate reductase (UDP) (glutaredoxin)
   Glutaredoxin (reduced) + UDP → DUDP + Glutaredoxin (oxidized) + H2O  (cytosol)
   Genes: k141_24_140 or (k141_24_139 and k141_24_140)
   MetaNetX MNXR104067

113. Ribonucleoside triphosphate reductase  ATP, EC 1.17.4.2
   ATP + Reduced thioredoxin → DATP + H2O + Oxidized thioredoxin  (cytosol)
   Genes: k141_26_21 or k141_39_277 or (k141_39_277 and k141_39_278)
   KEGG R02014; MetaNetX MNXR104070

114. Ribonucleoside-triphosphate reductase (ATP) (flavodoxin)
   ATP + Flavodoxin (reduced) - obsolete → DATP + Flavodoxin (oxidized) - obsolete + H2O  (cytosol)
   Genes: k141_39_277 or (k141_39_277 and k141_39_278)
   MetaNetX MNXR104071

115. Ribonucleoside triphosphate reductase  GTP, EC 1.17.4.2
   GTP + Reduced thioredoxin → DGTP + H2O + Oxidized thioredoxin  (cytosol)
   Genes: k141_26_21 or k141_39_277 or (k141_39_277 and k141_39_278)
   KEGG R02020; MetaNetX MNXR104073

116. Ribonucleoside-triphosphate reductase (GTP) (flavodoxin)
   Flavodoxin (reduced) - obsolete + GTP → DGTP + Flavodoxin (oxidized) - obsolete + H2O  (cytosol)
   Genes: k141_39_277 or (k141_39_277 and k141_39_278)
   MetaNetX MNXR104074

Genes: k141_83_115, k141_12_3, k141_24_104, k141_24_11, k141_38_32, k141_34_76, k141_39_156, k141_66_26, k141_42_95, k141_34_101, k141_34_68, k141_82_41, k141_8_47, k141_34_105, k141_75_17, k141_66_69, k141_79_81, k141_79_98, k141_39_285, k141_34_14, k141_43_64, k141_64_20, k141_75_10, k141_75_11, k141_75_19, k141_34_38, k141_24_32, k141_75_105, k141_81_2, k141_23_89, k141_26_146, k141_39_10, k141_39_100, k141_12_4, k141_34_84, k141_82_25, k141_39_306, k141_45_16, k141_75_2, k141_75_1, k141_26_4, k141_66_100, k141_26_2, k141_62_30, k141_24_139, k141_24_140, k141_26_21, k141_39_277, k141_39_278, k141_69_47, k141_45_5, k141_64_26, k141_8_38, k141_70_75

Subsystem: Nucleotide Salvage Pathway